Pyruvate metabolism - Campylobacter lari subsp. concheus LMG 11760
KEGG pathway cll00620
Organism: Campylobacter lari subsp. concheus LMG 11760 (Prokaryotes > Bacteria > Campylobacterota > Campylobacter)
Derived from the reference map by orthology, which does not show that the pathway is active here.
Only part of this genome's gene assignments is listed here.
Class: Metabolism > Carbohydrate metabolism

## Phosphate acetyltransferase-acetate kinase pathway, acetyl-CoA => acetate (module M00579, complete in this genome)
1) Acetyl-CoA <=> Acetyl phosphate. Acetyl-CoA + Orthophosphate <=> CoA + Acetyl phosphate (R00230, EC 2.3.1.8). Catalysed by phosphate acetyltransferase: pta (CONCH_0648).
2) Acetyl phosphate <=> Acetate. ATP + Acetate <=> ADP + Acetyl phosphate (R00315, EC 2.7.2.1). Catalysed by acetate kinase: ackA (CONCH_0649).

## Further reactions
- Pyruvate <=> Acetyl-CoA. 2 Reduced ferredoxin + Acetyl-CoA + CO2 + 2 H+ <=> 2 Oxidized ferredoxin + Pyruvate + CoA (R01196, EC 1.2.7.1, 1.2.7.11). Catalysed by 2-oxoglutarate/2-oxoacid ferredoxin oxidoreductase subunit alpha: oorA (CONCH_0832); 2-oxoglutarate/2-oxoacid ferredoxin oxidoreductase subunit beta: oorB (CONCH_0831); pyruvate-ferredoxin/flavodoxin oxidoreductase: por (CONCH_0390).
- Pyruvate <=> Acetyl-CoA. Pyruvate + CoA + Oxidized flavodoxin <=> Acetyl-CoA + CO2 + Reduced flavodoxin (R10866, EC 1.2.8.1). Catalysed by pyruvate-ferredoxin/flavodoxin oxidoreductase: por.
- (S)-Malate <=> Pyruvate + CO2. (S)-Malate + NADP+ <=> Pyruvate + CO2 + NADPH + H+ (R00216, EC 1.1.1.40). Catalysed by malate dehydrogenase (oxaloacetate-decarboxylating)(NADP+): mez (CONCH_1245).
- Oxaloacetate <=> (S)-Malate. (S)-Malate + NAD+ <=> Oxaloacetate + NADH + H+ (R00342, EC 1.1.1.37). Catalysed by malate dehydrogenase: mdh (CONCH_0834).
- Phosphoenolpyruvate => Pyruvate. ATP + Pyruvate <=> ADP + Phosphoenolpyruvate (R00200, EC 2.7.1.40). Catalysed by pyruvate kinase: pykF (CONCH_0485).
- Pyruvate => Oxaloacetate. ATP + Pyruvate + HCO3- <=> ADP + Orthophosphate + Oxaloacetate (R00344, EC 6.4.1.1). Catalysed by pyruvate carboxylase subunit A: pycA (CONCH_0594); pyruvate carboxylase subunit B: pycB (CONCH_1157).
- Acetyl-CoA => Malonyl-CoA. ATP + Acetyl-CoA + HCO3- <=> ADP + Orthophosphate + Malonyl-CoA (R00742, EC 6.4.1.2). Catalysed by acetyl-CoA carboxylase, biotin carboxylase subunit: accC (CONCH_1248); acetyl-CoA carboxylase carboxyl transferase subunit alpha: accA (CONCH_0290); acetyl-CoA carboxylase carboxyl transferase subunit beta: accD (CONCH_0211); acetyl-CoA carboxylase biotin carboxyl carrier protein: accB (CONCH_1249).
- Acetyl-CoA => alpha-Isopropylmalate. alpha-Isopropylmalate + CoA <=> Acetyl-CoA + 3-Methyl-2-oxobutanoic acid + H2O (R01213, EC 2.3.3.13). Catalysed by 2-isopropylmalate synthase: CONCH_0782.
- Oxaloacetate <=> Phosphoenolpyruvate. ATP + Oxaloacetate <=> ADP + Phosphoenolpyruvate + CO2 (R00341, EC 4.1.1.49). Catalysed by phosphoenolpyruvate carboxykinase (ATP): pckA (CONCH_1156).
- Phosphoenolpyruvate => Pyruvate. Nucleoside triphosphate + Pyruvate <=> NDP + Phosphoenolpyruvate (R02320, EC 2.7.1.40). Catalysed by pyruvate kinase: pykF.
- (S)-Malate <=> Fumarate. (S)-Malate <=> Fumarate + H2O (R01082, EC 4.2.1.2). Catalysed by fumarate hydratase, class II: fumC (CONCH_0427).
- Fumarate => Succinate. Quinone + Succinate <=> Hydroquinone + Fumarate (R02164, EC 1.3.5.1). Catalysed by succinate dehydrogenase flavoprotein subunit: frdA (CONCH_0342); succinate dehydrogenase iron-sulfur subunit: frdB (CONCH_0343); succinate dehydrogenase subunit C: frdC (CONCH_0341).
- (S)-Malate <=> Oxaloacetate. (S)-Malate + FAD <=> Oxaloacetate + FADH2 (R01257, EC 1.1.5.4). Catalysed by malate dehydrogenase (quinone): mqo (CONCH_0486).
- Ethanol <=> Acetaldehyde. Ethanol + NADP+ <=> Acetaldehyde + NADPH + H+ (R00746, EC 1.1.1.2). Catalysed by alcohol dehydrogenase (NADP+): CONCH_0349.
- (R)-S-Lactoylglutathione => (R)-Lactate. (R)-S-Lactoylglutathione + H2O <=> Glutathione + (R)-Lactate (R01736, EC 3.1.2.6). Catalysed by hydroxyacylglutathione hydrolase: CONCH_0849.

## Modules complete in this genome
- Phosphate acetyltransferase-acetate kinase pathway, acetyl-CoA => acetate (M00579)
- Pyruvate oxidation, pyruvate => acetyl-CoA (M00307)
